Inositol phosphate metabolism in Enterococcus faecium E0164
Subsystem of AGORA2 Enterococcus faecium E0164, a genome-scale metabolic model of Enterococcus faecium E0164, version 2.01. It holds 3 reactions and 1 gene.

1. Myo-Inositol 1-Phosphatase, EC 3.1.3.25
   Water + 1D-myo-inositol 1-phosphate(2-) -> myo-inositol + hydrogenphosphate  (cytosol)
   Genes: OGC_RS06815
   Rhea 27673; KEGG R01185; MetaNetX MNXR101570

2. Myo-Inositol 3-Phosphatase, EC 3.1.3.25
   Water + 1D-myo-inositol 3-phosphate(2-) -> myo-inositol + hydrogenphosphate  (cytosol)
   Genes: OGC_RS06815
   Rhea 30742; KEGG R01187; MetaNetX MNXR101574

3. Myo-Inositol 4-Phosphatase, EC 3.1.3.25
   Water + 1D-myo-inositol 4-phosphate(2-) -> myo-inositol + hydrogenphosphate  (cytosol)
   Genes: OGC_RS06815
   Rhea 30738; KEGG R01186; MetaNetX MNXR101579